One subsystem of EMBL GEMs Cellulosimicrobium cellulans JZ5, a genome-scale metabolic model of Cellulosimicrobium cellulans JZ5: 16 reactions and 14 genes.
The model file names no subsystems; reactions are grouped by the subsystem or pathway that their identifiers have in BiGG, VMH, KEGG or MetaCyc, so a group may be only a fragment of its pathway.

1. Homoserine O trans acetylase, EC 2.3.1.31
   Acetyl-CoA + L-Homoserine <-> CoA + O Acetyl L homoserine  (cytosol)
   Genes: WP_083259752.1

2. O acetylhomoserine  thiol  lyase, EC 2.5.1.49
   Hydrogen sulfide + O Acetyl L homoserine -> Acetate + H+ + L-Homocysteine  (cytosol)

3. Adenosylhomocysteinase, EC 3.3.1.1
   S-Adenosyl-L-homocysteine + H2O <-> Adenosine + L-Homocysteine  (cytosol)
   Genes: WP_069386771.1

4. Cystathionine beta synthase, EC 4.2.1.22
   L-Homocysteine + L-Serine -> L-Cystathionine + H2O  (cytosol)
   Genes: WP_069387133.1

5. Cystathionine b-lyase, EC 4.4.1.8
   L-Cystathionine + H2O -> L-Homocysteine + Ammonium + Pyruvate  (cytosol)
   Genes: WP_069386525.1 or WP_083259673.1

6. Homocysteine S-methyltransferase, EC 2.1.1.10
   S-Adenosyl-L-methionine + L-Homocysteine -> S-Adenosyl-L-homocysteine + H+ + L-Methionine  (cytosol)
   Genes: WP_083260000.1

7. Cytosine 5 methyltransferase, EC 2.1.1.37
   S-Adenosyl-L-methionine + Cytosine <-> S-Adenosyl-L-homocysteine + H+ + 5-Methylcytosine  (cytosol)

8. Methionine adenosyltransferase, EC 2.5.1.6
   ATP + H2O + L-Methionine -> S-Adenosyl-L-methionine + Phosphate + Diphosphate  (cytosol)
   Genes: WP_069387868.1

9. Methionine oxidation (spontaneous)
   Hydrogen peroxide + L-Methionine -> H2O + L-Methionine Sulfoxide  (cytosol)
   Genes: none (spontaneous)

10. L-methionine-S-oxide reductase, EC 1.8.4.14
   L-Methionine Sulfoxide + Reduced thioredoxin -> H2O + L-Methionine + Oxidized thioredoxin  (cytosol)
   Genes: (WP_069385536.1 and WP_069386086.1) or (WP_069386086.1 and WP_069386149.1)

11. Methionine oxidation 2 (spontaneous)
   Hydrogen peroxide + L-Methionine -> H2O + L-methionine-R-sulfoxide  (cytosol)
   Genes: none (spontaneous)

12. L-methionine-R-sulfoxide reductase, EC 1.8.4.14
   L-methionine-R-sulfoxide + Reduced thioredoxin -> H2O + L-Methionine + Oxidized thioredoxin  (cytosol)
   Genes: WP_069387278.1

13. Methionine synthase, EC 2.1.1.13
   5-Methyltetrahydrofolate + L-Homocysteine -> H+ + L-Methionine + 5,6,7,8-Tetrahydrofolate  (cytosol)
   Genes: WP_069386759.1

14. Homoserine O-succinyltransferase, EC 2.3.1.46
   L-Homoserine + Succinyl-CoA -> CoA + O-Succinyl-L-homoserine  (cytosol)

15. O-succinylhomoserine lyase (L-cysteine), EC 2.5.1.48
   L-Cysteine + O-Succinyl-L-homoserine -> L-Cystathionine + H+ + Succinate  (cytosol)
   Genes: WP_069386087.1 and WP_069386860.1

16. O succinylhomoserine lyase  elimination   reversible, EC 4.2.99.9
   H2O + O-Succinyl-L-homoserine -> 2-Oxobutanoate + H+ + Ammonium + Succinate  (cytosol)
   Genes: WP_069386087.1 and WP_069386860.1

Subsystem: Methionine Metabolism